Lysine degradation - Brevibacillus sp. NSP2.1
KEGG pathway brep00310
Organism: Brevibacillus sp. NSP2.1 (Prokaryotes > Bacteria > Bacilli > Brevibacillus)
Derived from the reference map by orthology, which does not show that the pathway is active here.
Only part of this genome's gene assignments is listed here.
Class: Metabolism > Amino acid metabolism

[Reactions]
5-Aminopentanoate <=> 5-Oxopentanoate. 5-Aminopentanoate + 2-Oxoglutarate <=> 5-Oxopentanoate + L-Glutamate (R02274, EC 2.6.1.48). Catalysed by 4-aminobutyrate aminotransferase / (S)-3-amino-2-methylpropionate transaminase / 5-aminovalerate transaminase: gabT (M655_001195).
Crotonoyl-CoA => (S)-3-Hydroxybutanoyl-CoA. (S)-3-Hydroxybutanoyl-CoA <=> Crotonoyl-CoA + H2O (R03026, EC 4.2.1.17). Catalysed by enoyl-CoA hydratase: M655_004430.
Acetoacetyl-CoA => Acetyl-CoA. 2 Acetyl-CoA <=> CoA + Acetoacetyl-CoA (R00238, EC 2.3.1.9). Catalysed by acetyl-CoA C-acetyltransferase: M655_002645, M655_016640, M655_019190.
Enzyme N6-(dihydrolipoyl)lysine => Enzyme N6-(lipoyl)lysine. Enzyme N6-(dihydrolipoyl)lysine + NAD+ <=> Enzyme N6-(lipoyl)lysine + NADH + H+ (R07618, EC 1.8.1.4). Catalysed by dihydrolipoyl dehydrogenase: lpdA (M655_001125), lpdA (M655_001755), lpdA (M655_012335), lpdA (M655_013355), lpdA (M655_015855).
Cadaverine => 5-Aminopentanal. Cadaverine + 2-Oxoglutarate <=> 5-Aminopentanal + L-Glutamate (R12214, EC 2.6.1.82). Catalysed by putrescine aminotransferase: M655_006445.
L-Lysine <=> (3S)-3,6-Diaminohexanoate (R00461, EC 5.4.3.2). Catalysed by lysine 2,3-aminomutase: ablA (M655_002425).
Acetoacetate + Butanoyl-CoA => Acetoacetyl-CoA. Butanoyl-CoA + Acetoacetate <=> Butanoic acid + Acetoacetyl-CoA (R01365, EC 2.8.3.9). Catalysed by acetate CoA/acetoacetate CoA-transferase alpha subunit: M655_017180.
D-Lysine <=> 6-Amino-2-oxohexanoate. D-Lysine + 2-Oxo acid <=> 6-Amino-2-oxohexanoate + D-Amino acid (R02851, EC 2.6.1.21). Catalysed by D-alanine transaminase: dat (M655_016160).
4-Trimethylammoniobutanal => 4-Trimethylammoniobutanoate. 4-Trimethylammoniobutanal + NAD+ + H2O <=> 4-Trimethylammoniobutanoate + NADH + H+ (R03283, EC 1.2.1.3). Catalysed by aldehyde dehydrogenase (NAD+): M655_023640.
